One subsystem of SRR9219980.asm1 (Gibbons-Lab/2021_microbiome_course_data), a genome-scale metabolic model of an organism or community that the file does not name: 57 reactions and 71 genes.
The model file names no subsystems; reactions are grouped by the subsystem or pathway that their identifiers have in BiGG, VMH, KEGG or MetaCyc, so a group may be only a fragment of its pathway.

reaction | equation | compartment | EC | gene rule | PMID
L arabinitol transport via passive diffusion | L Arabinitol [extracellular space] <=> L Arabinitol [cytosol] | several | - | - | -
4 aminobutyrate reversible transport in via proton symport | 4-Aminobutanoate [extracellular space] + H+ [extracellular space] => 4-Aminobutanoate [cytosol] + H+ [cytosol] | several | - | k141_85_21 | -
Acetaldehyde reversible transport | Acetaldehyde [extracellular space] <=> Acetaldehyde [cytosol] | several | - | none (spontaneous) | -
N-acetyl-D-mannosamine transport via PTS | N-Acetyl-D-mannosamine [extracellular space] + Phosphoenolpyruvate [cytosol] => N-Acetyl-D-mannosamine 6-phosphate [cytosol] + Pyruvate [cytosol] | several | - | k141_176_20 or (k141_154_14 and k141_93_56) | -
N-acetylneuraminate proton symport | N-Acetylneuraminate [extracellular space] + H+ [extracellular space] => N-Acetylneuraminate [cytosol] + H+ [cytosol] | several | - | k141_226_24 | -
L alanine reversible transport via proton symport | L-Alanine [extracellular space] + H+ [extracellular space] => L-Alanine [cytosol] + H+ [cytosol] | several | - | k141_13_16 or k141_85_21 | -
Alanine-Sodium symporter | L-Alanine [extracellular space] + Sodium [extracellular space] => L-Alanine [cytosol] + Sodium [cytosol] | several | - | k141_13_16 or k141_189_34 | -
L arganine reversible transport via proton symport | L-Arginine [extracellular space] + H+ [extracellular space] => L-Arginine [cytosol] + H+ [cytosol] | several | - | k141_189_34 or k141_85_21 | -
ARGtiDF | L-Arginine [extracellular space] <=> L-Arginine [cytosol] | several | - | k141_189_34 | -
CAATPS | ATP [cytosol] + 2 Calcium [cytosol] + H2O [cytosol] => ADP [cytosol] + 2 Calcium [extracellular space] + H+ [extracellular space] + Phosphate [cytosol] | several | - | k141_209_13 or k141_37_8 | -
CO2 transporter via diffusion | CO2 [extracellular space] <=> CO2 [cytosol] | several | - | none (spontaneous) | -
L cysteine reversible transport via proton symport | L-Cysteine [extracellular space] + H+ [extracellular space] => L-Cysteine [cytosol] + H+ [cytosol] | several | - | k141_185_6 or k141_85_21 | -
Deoxyribose transport via ABC system | ATP [cytosol] + Deoxyribose [extracellular space] + H2O [cytosol] => ADP [cytosol] + Deoxyribose [cytosol] + H+ [cytosol] + Phosphate [cytosol] | several | - | k141_209_69 and k141_229_5 and k141_86_133 | -
D lactate transport via proton symport | H+ [extracellular space] + D-Lactate [extracellular space] => H+ [cytosol] + D-Lactate [cytosol] | several | - | k141_51_13 | -
Iron  II  transport | Fe2+ [extracellular space] => Fe2+ [cytosol] | several | - | k141_163_27 or k141_175_120 or k141_188_56 or k141_189_31 or k141_225_28 or k141_33_57 or k141_33_58 or k141_99_24 or k141_99_25 or k141_99_27 | -
Formate transport via diffusion | Formate [cytosol] => Formate [extracellular space] | several | - | k141_71_12 | -
Fructose transport via PEP:Pyr PTS (f6p generating) | D-Fructose [extracellular space] + Phosphoenolpyruvate [cytosol] => D-Fructose 6-phosphate [cytosol] + Pyruvate [cytosol] | several | - | k141_4_109 or (k141_209_111 and k141_4_109) or (k141_214_28 and k141_214_29) or (k141_54_53 and k141_54_54) or (k141_209_112 and k141_215_80 and k141_69_13) or (k141_108_5 and k141_108_6 and k141_108_7 and k141_108_8) or (k141_108_7 and k141_108_8 and k141_137_26 and k141_215_79) or (k141_108_7 and k141_137_26 and k141_155_1 and k141_209_114) | -
Fumarate transport via proton symport (2 H) | Fumarate [extracellular space] + 2 H+ [extracellular space] => Fumarate [cytosol] + 2 H+ [cytosol] | several | - | k141_156_20 | -
D-glucose transport in via proton symport | D-Glucose [extracellular space] + H+ [extracellular space] => D-Glucose [cytosol] + H+ [cytosol] | several | - | k141_172_117 | -
L glutamine reversible transport via proton symport | L-Glutamine [extracellular space] + H+ [extracellular space] => L-Glutamine [cytosol] + H+ [cytosol] | several | - | k141_85_21 | -
Glyceraldehyde facilitated diffusion | D-Glyceraldehyde [extracellular space] <=> D-Glyceraldehyde [cytosol] | several | - | k141_105_23 and k141_105_24 | -
Glycolate transport via proton symport, reversible | Glycolate [extracellular space] + H+ [extracellular space] => Glycolate [cytosol] + H+ [cytosol] | several | - | k141_51_13 | -
Glycerol transport via channel | Glycerol [cytosol] <=> Glycerol [extracellular space] | several | - | k141_105_24 or (k141_105_23 and k141_105_24) | -
Glycine reversible transport via proton symport | Glycine [extracellular space] + H+ [extracellular space] => Glycine [cytosol] + H+ [cytosol] | several | - | k141_13_16 or k141_85_21 | -
Guanine transport | Guanine [extracellular space] <=> Guanine [cytosol] | several | - | k141_194_17 | -
Guanine reversible transport via proton symport | Guanine [extracellular space] + H+ [extracellular space] => Guanine [cytosol] + H+ [cytosol] | several | - | k141_249_57 | -
H2O transport via diffusion | H2O [extracellular space] <=> H2O [cytosol] | several | - | k141_105_24 or k141_172_117 (can also be spontaneous) | -
Hypoxanthine reversible transport via proton symport | H+ [extracellular space] + Hypoxanthine [extracellular space] => H+ [cytosol] + Hypoxanthine [cytosol] | several | - | k141_249_57 | -
L lysine reversible transport via proton symport | H+ [extracellular space] + L-Lysine [extracellular space] => H+ [cytosol] + L-Lysine [cytosol] | several | - | k141_85_21 | -
LYStiDF | L-Lysine [extracellular space] <=> L-Lysine [cytosol] | several | - | k141_189_34 or k141_85_21 | -
L lactate reversible transport via proton symport | H+ [extracellular space] + L-Lactate [extracellular space] => H+ [cytosol] + L-Lactate [cytosol] | several | - | k141_51_13 | -
Maltotetraose transport via ABC system | ATP [cytosol] + H2O [cytosol] + Maltotetraose [extracellular space] => ADP [cytosol] + H+ [cytosol] + Maltotetraose [cytosol] + Phosphate [cytosol] | several | 3.6.3 | k141_158_44 and k141_158_45 and k141_172_176 | -
Maltose transport in via proton symport | H+ [extracellular space] + Maltose [extracellular space] => H+ [cytosol] + Maltose [cytosol] | several | - | k141_226_24 | -
Malate transport via proton symport (2 H) | 2 H+ [extracellular space] + L-Malate [extracellular space] => 2 H+ [cytosol] + L-Malate [cytosol] | several | - | k141_156_20 | -
D mannose transport in via proton symport | H+ [extracellular space] + D-Mannose [extracellular space] => H+ [cytosol] + D-Mannose [cytosol] | several | - | k141_163_28 or k141_226_24 | -
L methionine reversible transport via proton symport | H+ [extracellular space] + L-Methionine [extracellular space] => H+ [cytosol] + L-Methionine [cytosol] | several | - | k141_85_21 | -
Sodium transport (uniport) | Sodium [extracellular space] => Sodium [cytosol] | several | - | k141_172_117 or k141_186_3 | -
Sodium proton antiporter  HNA is 11 | H+ [extracellular space] + Sodium [cytosol] => H+ [cytosol] + Sodium [extracellular space] | several | - | k141_172_182 or k141_188_102 or k141_188_28 or k141_188_30 or k141_54_58 or k141_96_6 | -
Ammonia reversible transport | Ammonium [extracellular space] <=> Ammonium [cytosol] | several | - | k141_104_21 or k141_105_24 or k141_209_6 or (k141_104_21 and k141_209_6) | -
NO transport (diffusion) | Nitric oxide [extracellular space] <=> Nitric oxide [cytosol] | several | - | - | -
Heme transport | Protoheme [extracellular space] <=> Protoheme [cytosol] | several | - | - | -
Phosphate reversible transport via symport | H+ [extracellular space] + Phosphate [extracellular space] => H+ [cytosol] + Phosphate [cytosol] | several | - | k141_241_19 | -
Pantothenate reversible transport via proton symport | H+ [extracellular space] + (R)-Pantothenate [extracellular space] => H+ [cytosol] + (R)-Pantothenate [cytosol] | several | - | k141_172_117 | -
L proline reversible transport via proton symport | H+ [extracellular space] + L-Proline [extracellular space] => H+ [cytosol] + L-Proline [cytosol] | several | - | k141_104_16 or k141_13_16 or k141_85_21 | -
Na+/Proline-L symporter | Sodium [extracellular space] + L-Proline [extracellular space] => Sodium [cytosol] + L-Proline [cytosol] | several | - | k141_104_16 | -
Pyridoxine transport via diffusion | Pyridoxine [extracellular space] <=> Pyridoxine [cytosol] | several | - | - | -
Pyruvate transport in via proton symport | H+ [extracellular space] + Pyruvate [extracellular space] => H+ [cytosol] + Pyruvate [cytosol] | several | - | k141_218_34 | -
Spermidine transport in via proton antiport | H+ [extracellular space] + Spermidine [cytosol] => H+ [cytosol] + Spermidine [extracellular space] | several | - | k141_54_25 | -
Succinate transport via proton symport | H+ [extracellular space] + Succinate [extracellular space] => H+ [cytosol] + Succinate [cytosol] | several | - | k141_40_17 | -
Sucrose transport in via proton symport | H+ [extracellular space] + Sucrose [extracellular space] => H+ [cytosol] + Sucrose [cytosol] | several | - | k141_226_24 | -
Thymine reversible transport via facilated diffusion | Thymine [extracellular space] <=> Thymine [cytosol] | several | - | k141_194_17 | -
Uracil transport via facilated diffusion | Uracil [extracellular space] <=> Uracil [cytosol] | several | - | k141_194_17 or k141_40_132 | -
Urea transport via facilitate diffusion | Urea [extracellular space] <=> Urea [cytosol] | several | - | k141_105_24 or k141_172_117 | -
D xylose reversible transport | D-Xylose [extracellular space] <=> D-Xylose [cytosol] | several | - | k141_207_4 or (k141_108_8 and k141_209_111 and k141_209_113 and k141_4_113) | -
Ornithine transport via diffusion | Ornithine [extracellular space] <=> Ornithine [cytosol] | several | - | k141_189_34 | -
Putrescine/ornithine antiporter | Ornithine [cytosol] + Putrescine [extracellular space] <=> Ornithine [extracellular space] + Putrescine [cytosol] | several | - | k141_84_4 | -
Orntithine reversible transport in via proton symport | H+ [extracellular space] + Ornithine [extracellular space] => H+ [cytosol] + Ornithine [cytosol] | several | - | k141_85_21 | -

Genes: k141_85_21, k141_176_20, k141_154_14, k141_93_56, k141_226_24, k141_13_16, k141_189_34, k141_209_13, k141_37_8, k141_185_6, k141_209_69, k141_229_5, k141_86_133, k141_51_13, k141_163_27, k141_175_120, k141_188_56, k141_189_31, k141_225_28, k141_33_57, k141_33_58, k141_99_24, k141_99_25, k141_99_27, k141_71_12, k141_4_109, k141_209_111, k141_214_28, k141_214_29, k141_54_53, k141_54_54, k141_209_112, k141_215_80, k141_69_13, k141_108_5, k141_108_6, k141_108_7, k141_108_8, k141_137_26, k141_215_79, k141_155_1, k141_209_114, k141_156_20, k141_172_117, k141_105_23, k141_105_24, k141_194_17, k141_249_57, k141_158_44, k141_158_45, k141_172_176, k141_163_28, k141_186_3, k141_172_182, k141_188_102, k141_188_28, k141_188_30, k141_54_58, k141_96_6, k141_104_21, k141_209_6, k141_241_19, k141_104_16, k141_84_4, k141_218_34, k141_54_25, k141_40_17, k141_40_132, k141_207_4, k141_209_113, k141_4_113

Subsystem: Transport, extracellular